Lactobacillus paracasei strain DmW_181 (Tjmoutinho/Lactobacillus): Pantothenate and CoA biosynthesis
Organism: Lacticaseibacillus paracasei
11 reactions and 8 genes.
The model file names no subsystems; reactions are grouped by the subsystem or pathway that their identifiers have in BiGG, VMH, KEGG or MetaCyc, so a group may be only a fragment of its pathway.

- CoA + apo-ACP <-> Adenosine 3-5-bisphosphate + ACP in the cytosol. CoA:apo-[acyl-carrier-protein] pantetheinephosphotransferase (EC 2.7.8.-, 2.7.8.7), encoded by 1597__SBML_DOTpSBML_DOT__peg_._3175.
- ATP + PAN <-> ADP + H+ + 4-phosphopantothenate in the cytosol. ATP:pantothenate 4'-phosphotransferase (EC 2.7.1.33), encoded by 1597__SBML_DOTpSBML_DOT__peg_._3464 or 1597__SBML_DOTpSBML_DOT__peg_._3464.
- CTP + L-Cysteine + 4-phosphopantothenate -> PPi + CMP + 2 H+ + (R)-4'-Phosphopantothenoyl-L-cysteine in the cytosol. (R)-4'-Phosphopantothenate:L-cysteine ligase (EC 6.3.2.5), encoded by 1597__SBML_DOTpSBML_DOT__peg_._1267.
- ATP + N-Pantothenoylcysteine <-> ADP + H+ + (R)-4'-Phosphopantothenoyl-L-cysteine in the cytosol. ATP:pantothenate 4'-phosphotransferase (EC 2.7.1.33), encoded by 1597__SBML_DOTpSBML_DOT__peg_._3464.
- H+ + (R)-4'-Phosphopantothenoyl-L-cysteine -> CO2 + Phosphopantetheine in the cytosol. N-[(R)-4'-Phosphopantothenoyl]-L-cysteine carboxy-lyase (EC 4.1.1.36), encoded by 1597__SBML_DOTpSBML_DOT__peg_._1267 and 1597__SBML_DOTpSBML_DOT__peg_._1267.
- ATP + Phosphopantetheine <-> PPi + Dephospho-CoA in the cytosol. ATP:pantetheine-4'-phosphate adenylyltransferase (EC 2.7.7.3), encoded by 1597__SBML_DOTpSBML_DOT__peg_._955.
- ATP + Dephospho-CoA -> ADP + CoA + H+ in the cytosol. ATP:dephospho-CoA 3'-phosphotransferase (EC 2.7.1.24), encoded by 1597__SBML_DOTpSBML_DOT__peg_._1349.
- ATP + Pantetheine <-> ADP + H+ + Phosphopantetheine in the cytosol. ATP:pantothenate 4'-phosphotransferase (EC 2.7.1.33, 2.7.1.34), encoded by 1597__SBML_DOTpSBML_DOT__peg_._3464.
- ATP + L-Cysteine + 4-phosphopantothenate -> PPi + AMP + 2 H+ + (R)-4'-Phosphopantothenoyl-L-cysteine in the cytosol. (R)-4'-Phosphopantothenate:L-cysteine ligase (EC 6.3.2.5, 6.3.2.51), encoded by 1597__SBML_DOTpSBML_DOT__peg_._1267.
- NADP + Pantoate <-> NADPH + H+ + 2-Dehydropantoate in the cytosol. (R)-Pantoate:NADP+ 2-oxidoreductase (EC 1.1.1.169), encoded by (1597__SBML_DOTpSBML_DOT__peg_._1079 or 1597__SBML_DOTpSBML_DOT__peg_._3133) or (1597__SBML_DOTpSBML_DOT__peg_._1079 or 1597__SBML_DOTpSBML_DOT__peg_._3133).
- H2O + 3-Methyl-2-oxobutanoate + 5-10-Methylenetetrahydrofolate <-> Tetrahydrofolate + 2-Dehydropantoate in the cytosol. 5,10-Methylenetetrahydrofolate:3-methyl-2-oxobutanoate hydroxymethyltransferase (EC 2.1.2.11), encoded by 1597__SBML_DOTpSBML_DOT__peg_._2406.

Genes: 1597__SBML_DOTpSBML_DOT__peg_._1267, 1597__SBML_DOTpSBML_DOT__peg_._1349, 1597__SBML_DOTpSBML_DOT__peg_._955, 1597__SBML_DOTpSBML_DOT__peg_._3175, 1597__SBML_DOTpSBML_DOT__peg_._3464, 1597__SBML_DOTpSBML_DOT__peg_._1079, 1597__SBML_DOTpSBML_DOT__peg_._3133, 1597__SBML_DOTpSBML_DOT__peg_._2406